One subsystem of Brevibacterium casei S18 (Tharos-ux/miscoto_tp), a genome-scale metabolic model of Brevibacterium casei S18: 7 reactions and 11 genes.

1. 2-Oxo-2,5-dihydrofuran-5-acetate delta3-delat2-isomerase, EC 5.3.3.4
   Muconolactone <-> 5-Oxo-4,5-dihydrofuran-2-acetate  (cytosol)
   Genes: g.25726.CDS.2537

2. 3-oxoadipate enol-lactone hydrolase, EC 3.1.1.24
   Water + 5-Oxo-4,5-dihydrofuran-2-acetate -> proton + 3-Oxoadipate  (cytosol)
   Genes: g.25726.CDS.1600 or g.25726.CDS.937 or g.25726.CDS.213 or g.25726.CDS.2176

3. protocatechuate 3,4-dioxygenase, EC 1.13.11.3
   O2 + Protocatechuate <-> 2 proton + 3-Carboxy-cis,cis-muconate  (cytosol)
   Genes: g.25726.CDS.1183 or g.25726.CDS.1424

4. 2-Carboxy-2,5-dihydro-5-oxofuran-2-acetate lyase (decyclizing), EC 5.5.1.2
   2-Carboxy-2,5-dihydro-5-oxofuran-2-acetate <-> proton + 3-Carboxy-cis,cis-muconate  (cytosol)
   Genes: g.25726.CDS.1544

5. catechol 1,2-dioxygenase;, EC 1.13.11.1
   O2 + Catechol -> proton + cis,cis-Muconate  (cytosol)
   Genes: g.25726.CDS.2879 or g.25726.CDS.2879

6. muconate cycloisomerase, EC 5.5.1.1
   proton + cis,cis-Muconate <-> mucolactone  (cytosol)
   Genes: g.25726.CDS.2599

7. 4-carboxymuconolactone decarboxylase, EC 4.1.1.44
   proton + 2-Carboxy-2,5-dihydro-5-oxofuran-2-acetate -> 5-Oxo-4,5-dihydrofuran-2-acetate + carbon dioxide  (cytosol)
   Genes: g.25726.CDS.1736

Genes: g.25726.CDS.2537, g.25726.CDS.1183, g.25726.CDS.1424, g.25726.CDS.2879, g.25726.CDS.1736, g.25726.CDS.2599, g.25726.CDS.1600, g.25726.CDS.937, g.25726.CDS.213, g.25726.CDS.2176, g.25726.CDS.1544

Subsystem: Benzoate degradation